A KEGG organism pathway
Organism: Anaerostipes rhamnosivorans (Prokaryotes > Bacteria > Clostridia > Anaerostipes)
Genes are placed on KEGG's reference pathway by orthology. The organism may not use every step.

Reaction sequence 1:
(1) alpha-D-Glucose => alpha-D-Glucose 6-phosphate. ATP + alpha-D-Glucose <=> ADP + alpha-D-Glucose 6-phosphate (R01786, EC 2.7.1.2). Catalysed by glucokinase: AR1Y2_0759, AR1Y2_2968.
(2) alpha-D-Glucose 6-phosphate <=> D-Fructose 6-phosphate (R13199, EC 5.3.1.9). Catalysed by glucose-6-phosphate isomerase: AR1Y2_3506.
(3) D-Fructose 6-phosphate => D-Fructose 1,6-bisphosphate. ATP + D-Fructose 6-phosphate <=> ADP + D-Fructose 1,6-bisphosphate (R00756, EC 2.7.1.11). Catalysed by 6-phosphofructokinase 1: AR1Y2_2927; ATP-dependent phosphofructokinase / diphosphate-dependent phosphofructokinase: AR1Y2_1246.
(4) D-Fructose 1,6-bisphosphate <=> Glycerone phosphate + D-Glyceraldehyde 3-phosphate (R01068, EC 4.1.2.13). Catalysed by fructose-bisphosphate aldolase, class II: AR1Y2_0119, AR1Y2_0224, AR1Y2_0370, AR1Y2_0487, AR1Y2_0560, AR1Y2_0592, AR1Y2_0757, AR1Y2_0758, AR1Y2_0961, AR1Y2_1054, AR1Y2_1307, AR1Y2_1749, AR1Y2_2502, AR1Y2_2855, AR1Y2_3016, AR1Y2_3035, AR1Y2_3109.
(5) Glycerone phosphate <=> D-Glyceraldehyde 3-phosphate. D-Glyceraldehyde 3-phosphate <=> Glycerone phosphate (R01015, EC 5.3.1.1). Catalysed by triosephosphate isomerase (TIM): AR1Y2_1336, AR1Y2_3014, AR1Y2_3359.
(6) D-Glyceraldehyde 3-phosphate <=> 3-Phospho-D-glyceroyl phosphate. D-Glyceraldehyde 3-phosphate + Orthophosphate + NAD+ <=> 3-Phospho-D-glyceroyl phosphate + NADH + H+ (R01061, EC 1.2.1.12). Catalysed by glyceraldehyde 3-phosphate dehydrogenase (phosphorylating): AR1Y2_1334.
(7) 3-Phospho-D-glyceroyl phosphate <=> 3-Phospho-D-glycerate. ATP + 3-Phospho-D-glycerate <=> ADP + 3-Phospho-D-glyceroyl phosphate (R01512, EC 2.7.2.3). Catalysed by phosphoglycerate kinase: AR1Y2_1335.
(8) 3-Phospho-D-glycerate <=> 2-Phospho-D-glycerate. 2-Phospho-D-glycerate <=> 3-Phospho-D-glycerate (R01518, EC 5.4.2.12). Catalysed by 2,3-bisphosphoglycerate-independent phosphoglycerate mutase: AR1Y2_1339; 2,3-bisphosphoglycerate-independent phosphoglycerate mutase: AR1Y2_3157.
(9) 2-Phospho-D-glycerate <=> Phosphoenolpyruvate. 2-Phospho-D-glycerate <=> Phosphoenolpyruvate + H2O (R00658, EC 4.2.1.11). Catalysed by enolase 1/2/3: AR1Y2_0982, AR1Y2_1340, AR1Y2_1751.
(10) Phosphoenolpyruvate => Pyruvate. ATP + Pyruvate <=> ADP + Phosphoenolpyruvate (R00200, EC 2.7.1.40). Catalysed by pyruvate kinase: AR1Y2_2344.

Reaction sequence 2:
(1) D-Fructose 6-phosphate + D-Glyceraldehyde 3-phosphate <=> D-Erythrose 4-phosphate + D-Xylulose 5-phosphate (R01067, EC 2.2.1.1). Catalysed by transketolase: AR1Y2_0638, AR1Y2_0639, AR1Y2_0751, AR1Y2_0752, AR1Y2_2071, AR1Y2_2072.
(2) D-Erythrose 4-phosphate + D-Fructose 6-phosphate <=> Sedoheptulose 7-phosphate + D-Glyceraldehyde 3-phosphate. Sedoheptulose 7-phosphate + D-Glyceraldehyde 3-phosphate <=> D-Erythrose 4-phosphate + D-Fructose 6-phosphate (R08575, EC 2.2.1.2). Catalysed by transaldolase: AR1Y2_0750, AR1Y2_1084.
(3) Sedoheptulose 7-phosphate + D-Glyceraldehyde 3-phosphate <=> D-Ribose 5-phosphate + D-Xylulose 5-phosphate (R01641, EC 2.2.1.1). Catalysed by transketolase: AR1Y2_0638, AR1Y2_0639, AR1Y2_0751, AR1Y2_0752, AR1Y2_2071, AR1Y2_2072.
(4) D-Xylulose 5-phosphate <=> D-Ribulose 5-phosphate. D-Ribulose 5-phosphate <=> D-Xylulose 5-phosphate (R01529, EC 5.1.3.1). Catalysed by ribulose-phosphate 3-epimerase: AR1Y2_0025, AR1Y2_1308, AR1Y2_2997, AR1Y2_3030.
(5) D-Ribulose 5-phosphate <=> D-Ribose 5-phosphate. D-Ribose 5-phosphate <=> D-Ribulose 5-phosphate (R01056, EC 5.3.1.6). Catalysed by ribose 5-phosphate isomerase A: AR1Y2_1236; ribose 5-phosphate isomerase B: AR1Y2_0323, AR1Y2_2532, AR1Y2_3103.

Reaction sequence 3:
(1) D-Ribulose 5-phosphate + Formaldehyde <=> D-arabino-Hex-3-ulose 6-phosphate (R05338, EC 4.1.2.43). Catalysed by 3-hexulose-6-phosphate synthase: AR1Y2_1706, AR1Y2_3086, AR1Y2_3232.
(2) D-arabino-Hex-3-ulose 6-phosphate <=> D-Fructose 6-phosphate (R05339, EC 5.3.1.27). Catalysed by 6-phospho-3-hexuloisomerase: AR1Y2_0027, AR1Y2_0499, AR1Y2_1707, AR1Y2_3085, AR1Y2_3234.
(3) D-Fructose 6-phosphate => D-Fructose 1,6-bisphosphate. Reaction R00756 (AR1Y2_2927, AR1Y2_1246), as in step 3 of reaction sequence 1.
(4) D-Fructose 1,6-bisphosphate <=> D-Glyceraldehyde 3-phosphate. Reaction R01068 (AR1Y2_0119, AR1Y2_0224, AR1Y2_0370, AR1Y2_0487, AR1Y2_0560, AR1Y2_0592, AR1Y2_0757, AR1Y2_0758, AR1Y2_0961, AR1Y2_1054, AR1Y2_1307, AR1Y2_1749, AR1Y2_2502, AR1Y2_2855, AR1Y2_3016, AR1Y2_3035, AR1Y2_3109), as in step 4 of reaction sequence 1.

Reaction sequence 4:
(1) Oxaloacetate + Acetyl-CoA <=> Citrate. Citrate + CoA <=> Acetyl-CoA + H2O + Oxaloacetate (R00351, EC 2.3.3.1). Catalysed by citrate synthase: AR1Y2_0699, AR1Y2_2817.
(2) Citrate => Isocitrate. Citrate <=> cis-Aconitate + H2O (R01325, EC 4.2.1.3). Catalysed by aconitate hydratase: AR1Y2_2128. Then: Isocitrate <=> cis-Aconitate + H2O (R01900, EC 4.2.1.3). Catalysed by aconitate hydratase: AR1Y2_2128. Alternatively: Citrate <=> Isocitrate (R01324, EC 4.2.1.3). Catalysed by aconitate hydratase: AR1Y2_2128.
(3) Isocitrate => 2-Oxoglutarate. Isocitrate + NADP+ <=> Oxalosuccinate + NADPH + H+ (R01899, EC 1.1.1.42). Catalysed by isocitrate dehydrogenase: AR1Y2_2833. Then: Oxalosuccinate <=> 2-Oxoglutarate + CO2 (R00268, EC 1.1.1.42). Catalysed by isocitrate dehydrogenase: AR1Y2_2833. Alternatively: Isocitrate + NADP+ <=> 2-Oxoglutarate + CO2 + NADPH + H+ (R00267, EC 1.1.1.42). Catalysed by isocitrate dehydrogenase: AR1Y2_2833.

Reaction sequence 5 (genes listed for only part of it):
(1) Pyruvate + Thiamin diphosphate => 2-(alpha-Hydroxyethyl)thiamine diphosphate. Reaction R00014. No gene is listed for this step.
(2) 2-(alpha-Hydroxyethyl)thiamine diphosphate + Enzyme N6-(lipoyl)lysine => [Dihydrolipoyllysine-residue acetyltransferase] S-acetyldihydrolipoyllysine + Thiamin diphosphate. Reaction R03270. No gene is listed for this step.
(3) [Dihydrolipoyllysine-residue acetyltransferase] S-acetyldihydrolipoyllysine => Acetyl-CoA + Enzyme N6-(dihydrolipoyl)lysine. Reaction R02569. No gene is listed for this step.
* Alternative to steps 1-3: Pyruvate => Acetyl-CoA. Pyruvate + CoA + NAD+ <=> Acetyl-CoA + CO2 + NADH + H+ (R00209, EC 1.2.1.104). Catalysed by dihydrolipoyl dehydrogenase: AR1Y2_1812. Alternatively: 2 Reduced ferredoxin + Acetyl-CoA + CO2 + 2 H+ <=> 2 Oxidized ferredoxin + Pyruvate + CoA (R01196, EC 1.2.7.1). Catalysed by pyruvate-ferredoxin/flavodoxin oxidoreductase: AR1Y2_3042, AR1Y2_3066. Alternatively: Pyruvate + CoA + Oxidized flavodoxin <=> Acetyl-CoA + CO2 + Reduced flavodoxin (R10866, EC 1.2.8.1). Catalysed by pyruvate-ferredoxin/flavodoxin oxidoreductase: AR1Y2_3042, AR1Y2_3066.
(4) Enzyme N6-(dihydrolipoyl)lysine => Enzyme N6-(lipoyl)lysine. Enzyme N6-(dihydrolipoyl)lysine + NAD+ <=> Enzyme N6-(lipoyl)lysine + NADH + H+ (R07618, EC 1.8.1.4). Catalysed by dihydrolipoyl dehydrogenase: AR1Y2_1812.

Reaction sequence 6:
(1) L-Serine => O-Acetyl-L-serine. L-Serine + Acetyl-CoA <=> O-Acetyl-L-serine + CoA (R00586, EC 2.3.1.30). Catalysed by serine O-acetyltransferase: AR1Y2_2385.
(2) O-Acetyl-L-serine + Hydrogen sulfide => L-Cysteine. O-Acetyl-L-serine + Hydrogen sulfide <=> L-Cysteine + Acetate (R00897, EC 2.5.1.47). Catalysed by cysteine synthase: AR1Y2_1435.

Reaction sequence 7:
(1) Acetyl-CoA <=> Acetyl phosphate. Acetyl-CoA + Orthophosphate <=> CoA + Acetyl phosphate (R00230, EC 2.3.1.8). Catalysed by phosphate acetyltransferase: AR1Y2_2328.
(2) Acetyl phosphate <=> Acetate. ATP + Acetate <=> ADP + Acetyl phosphate (R00315, EC 2.7.2.1). Catalysed by acetate kinase: AR1Y2_2327.

Reaction sequence 8 (genes listed for only part of it):
(1) D-Gluconic acid => 2-Dehydro-3-deoxy-D-gluconate. Reaction R01538. No gene is listed for this step.
(2) 2-Dehydro-3-deoxy-D-gluconate => 2-Dehydro-3-deoxy-6-phospho-D-gluconate. ATP + 2-Dehydro-3-deoxy-D-gluconate <=> ADP + 2-Dehydro-3-deoxy-6-phospho-D-gluconate (R01541, EC 2.7.1.45). Catalysed by 2-dehydro-3-deoxygluconokinase: AR1Y2_0271.
(3) 2-Dehydro-3-deoxy-6-phospho-D-gluconate <=> D-Glyceraldehyde 3-phosphate + Pyruvate (R05605, EC 4.1.2.14). Catalysed by 2-dehydro-3-deoxyphosphogluconate aldolase / (4S)-4-hydroxy-2-oxoglutarate aldolase: AR1Y2_0270, AR1Y2_1256.
(4) D-Glyceraldehyde 3-phosphate <=> 3-Phospho-D-glyceroyl phosphate. Reaction R01061 (AR1Y2_1334), as in step 6 of reaction sequence 1.
(5) 3-Phospho-D-glyceroyl phosphate <=> 3-Phospho-D-glycerate. Reaction R01512 (AR1Y2_1335), as in step 7 of reaction sequence 1.

Reaction sequence 9 (genes listed for only part of it):
(1) 3-Phospho-D-glycerate => 3-Phosphonooxypyruvate. 3-Phospho-D-glycerate + NAD+ <=> 3-Phosphonooxypyruvate + NADH + H+ (R01513, EC 1.1.1.95). Catalysed by D-3-phosphoglycerate dehydrogenase / 2-oxoglutarate reductase: AR1Y2_0215, AR1Y2_0269, AR1Y2_0948, AR1Y2_2065, AR1Y2_2100, AR1Y2_2854.
(2) 3-Phosphonooxypyruvate => O-Phospho-L-serine. O-Phospho-L-serine + 2-Oxoglutarate <=> 3-Phosphonooxypyruvate + L-Glutamate (R04173, EC 2.6.1.52). Catalysed by phosphoserine aminotransferase: AR1Y2_2101.
(3) O-Phospho-L-serine => L-Serine. Reaction R00582. No gene is listed for this step.

Further reactions:
* Acetyl-CoA => Malonyl-CoA. ATP + Acetyl-CoA + HCO3- <=> ADP + Orthophosphate + Malonyl-CoA (R00742, EC 6.4.1.2). Catalysed by acetyl-CoA carboxylase, biotin carboxylase subunit: AR1Y2_3240; acetyl-CoA carboxylase carboxyl transferase subunit alpha: AR1Y2_3238; acetyl-CoA carboxylase carboxyl transferase subunit beta: AR1Y2_3239; acetyl-CoA carboxylase biotin carboxyl carrier protein: AR1Y2_3242.
* Fumarate <=> (S)-Malate. (S)-Malate <=> Fumarate + H2O (R01082, EC 4.2.1.2). Catalysed by fumarate hydratase subunit alpha: AR1Y2_0007; fumarate hydratase subunit beta: AR1Y2_0008.
* 4-Hydroxybutyryl-CoA <=> Crotonoyl-CoA. 4-Hydroxybutyryl-CoA <=> Crotonoyl-CoA + H2O (R10782, EC 4.2.1.120). Catalysed by 4-hydroxybutyryl-CoA dehydratase / vinylacetyl-CoA-Delta-isomerase: AR1Y2_2847, AR1Y2_3067.
* Crotonoyl-CoA <=> (S)-3-Hydroxybutanoyl-CoA. (S)-3-Hydroxybutanoyl-CoA <=> Crotonoyl-CoA + H2O (R03026, EC 4.2.1.150). Catalysed by short-chain-enoyl-CoA hydratase: AR1Y2_1116, AR1Y2_2238.
* Acetoacetyl-CoA <=> Acetyl-CoA. 2 Acetyl-CoA <=> CoA + Acetoacetyl-CoA (R00238, EC 2.3.1.9). Catalysed by acetyl-CoA C-acetyltransferase: AR1Y2_2239.
* (R)-3-Hydroxybutanoyl-CoA <=> Crotonoyl-CoA. (R)-3-Hydroxybutanoyl-CoA <=> Crotonoyl-CoA + H2O (R03027, EC 4.2.1.55). Catalysed by 3-hydroxybutyryl-CoA dehydratase: AR1Y2_1561, AR1Y2_2849, AR1Y2_3145.
* D-Erythrose 4-phosphate + Glycerone phosphate => Sedoheptulose 1,7-bisphosphate. Sedoheptulose 1,7-bisphosphate <=> Glycerone phosphate + D-Erythrose 4-phosphate (R01829, EC 4.1.2.13). Catalysed by fructose-bisphosphate aldolase, class II: AR1Y2_0119, AR1Y2_0224, AR1Y2_0370, AR1Y2_0487, AR1Y2_0560, AR1Y2_0592, AR1Y2_0757, AR1Y2_0758, AR1Y2_0961, AR1Y2_1054, AR1Y2_1307, AR1Y2_1749, AR1Y2_2502, AR1Y2_2855, AR1Y2_3016, AR1Y2_3035, AR1Y2_3109.
* Pyruvate => Phosphoenolpyruvate. ATP + Pyruvate + Orthophosphate <=> AMP + Phosphoenolpyruvate + Diphosphate (R00206, EC 2.7.9.1). Catalysed by pyruvate, orthophosphate dikinase: AR1Y2_0980.
* Pyruvate => Oxaloacetate. ATP + Pyruvate + HCO3- <=> ADP + Orthophosphate + Oxaloacetate (R00344, EC 6.4.1.1). Catalysed by pyruvate carboxylase: AR1Y2_1273.
* Glycine => L-Serine. 5,10-Methylenetetrahydrofolate + Glycine + H2O <=> Tetrahydrofolate + L-Serine (R00945, EC 2.1.2.1). Catalysed by glycine hydroxymethyltransferase: AR1Y2_1964.
* Glycine => Ammonia. Glycine + Tetrahydrofolate + NAD+ <=> 5,10-Methylenetetrahydrofolate + Ammonia + CO2 + NADH + H+ (R01221, EC 1.4.1.27). Catalysed by dihydrolipoyl dehydrogenase: AR1Y2_1812.
* (S)-Malate <=> Pyruvate. (S)-Malate + NAD+ <=> Pyruvate + CO2 + NADH + H+ (R00214, EC 1.1.1.38). Catalysed by malate dehydrogenase (oxaloacetate-decarboxylating): AR1Y2_0453.
* Formate + Tetrahydrofolate => 10-Formyltetrahydrofolate. Tetrahydrofolate + Formate + ATP <=> ADP + Orthophosphate + 10-Formyltetrahydrofolate (R00943, EC 6.3.4.3). Catalysed by formate--tetrahydrofolate ligase: AR1Y2_1277.
* 10-Formyltetrahydrofolate => 5,10-Methenyltetrahydrofolate. 5,10-Methenyltetrahydrofolate + H2O <=> 10-Formyltetrahydrofolate + H+ (R01655, EC 3.5.4.9). Catalysed by methylenetetrahydrofolate dehydrogenase (NADP+) / methenyltetrahydrofolate cyclohydrolase: AR1Y2_1278.
* 5,10-Methenyltetrahydrofolate => 5,10-Methylenetetrahydrofolate. 5,10-Methylenetetrahydrofolate + NADP+ <=> 5,10-Methenyltetrahydrofolate + NADPH (R01220, EC 1.5.1.5). Catalysed by methylenetetrahydrofolate dehydrogenase (NADP+) / methenyltetrahydrofolate cyclohydrolase: AR1Y2_1278.
* 5,10-Methylenetetrahydrofolate => 5-Methyltetrahydrofolate. 5-Methyltetrahydrofolate + NAD+ <=> 5,10-Methylenetetrahydrofolate + NADH + H+ (R07168, EC 1.5.1.54). Catalysed by methylenetetrahydrofolate reductase (NADH): AR1Y2_0482.
* Propanoyl-CoA => Propenoyl-CoA. Electron-transferring flavoprotein + Propanoyl-CoA <=> Reduced electron-transferring flavoprotein + Propenoyl-CoA (R04432, EC 1.3.8.1). Catalysed by butyryl-CoA dehydrogenase: AR1Y2_1117, AR1Y2_2236, AR1Y2_3405.
* Oxaloacetate => Phosphoenolpyruvate. ATP + Oxaloacetate <=> ADP + Phosphoenolpyruvate + CO2 (R00341, EC 4.1.1.49). Catalysed by phosphoenolpyruvate carboxykinase (ATP): AR1Y2_0095.
* Dihydrolipoylprotein => Lipoylprotein. Dihydrolipoylprotein + NAD+ <=> Lipoylprotein + NADH + H+ (R03815, EC 1.8.1.4). Catalysed by dihydrolipoyl dehydrogenase: AR1Y2_1812.
* D-Ribose 5-phosphate <=> 5-Phospho-alpha-D-ribose 1-diphosphate. ATP + D-Ribose 5-phosphate <=> AMP + 5-Phospho-alpha-D-ribose 1-diphosphate (R01049, EC 2.7.6.1). Catalysed by ribose-phosphate pyrophosphokinase: AR1Y2_0065.
* Succinate semialdehyde <=> 4-Hydroxybutanoic acid. 4-Hydroxybutanoic acid + NAD+ <=> Succinate semialdehyde + NADH + H+ (R01644, EC 1.1.1.61). Catalysed by 4-hydroxybutyrate dehydrogenase: AR1Y2_2848.
* 4-Hydroxybutanoic acid <=> 4-Hydroxybutyryl-CoA. 4-Hydroxybutanoic acid + Acetyl-CoA <=> 4-Hydroxybutyryl-CoA + Acetate (R05336, EC 2.8.3.-). Catalysed by 4-hydroxybutyrate CoA-transferase: AR1Y2_2846.
* Crotonoyl-CoA => Butanoyl-CoA. Butanoyl-CoA + NAD+ <=> Crotonoyl-CoA + NADH + H+ (R01171, EC 1.3.1.44). Catalysed by enoyl-[acyl-carrier protein] reductase / trans-2-enoyl-CoA reductase (NAD+): AR1Y2_2121.
* Butanoyl-CoA => Crotonoyl-CoA. Butanoyl-CoA + FAD <=> FADH2 + Crotonoyl-CoA (R01175, EC 1.3.8.1). Catalysed by butyryl-CoA dehydrogenase: AR1Y2_1117, AR1Y2_2236, AR1Y2_3405.
* (S)-3-Hydroxybutanoyl-CoA <=> Acetoacetyl-CoA. (S)-3-Hydroxybutanoyl-CoA + NADP+ <=> Acetoacetyl-CoA + NADPH + H+ (R01976, EC 1.1.1.157). Catalysed by 3-hydroxybutyryl-CoA dehydrogenase: AR1Y2_2237.
* 2-Oxoglutarate => Succinyl-CoA. 2-Oxoglutarate + CoA + NAD+ <=> Succinyl-CoA + CO2 + NADH + H+ (R08549, EC 1.2.1.105). Catalysed by dihydrolipoyl dehydrogenase: AR1Y2_1812; 2-oxoglutarate dehydrogenase E2 component (dihydrolipoamide succinyltransferase): AR1Y2_1810.
* alpha-D-Glucose 6-phosphate <=> beta-D-Fructose 6-phosphate (R02740, EC 5.3.1.9). Catalysed by glucose-6-phosphate isomerase: AR1Y2_3506.
* L-Serine => Ammonia + Pyruvate. L-Serine <=> Pyruvate + Ammonia (R00220, EC 4.3.1.17, 4.3.1.19). Catalysed by L-serine dehydratase: AR1Y2_0515, AR1Y2_0516; threonine dehydratase: AR1Y2_2320.
* Ammonia => Carbamoyl phosphate. ATP + Ammonia + HCO3- <=> ADP + Carbamoyl phosphate + H2O (R00150, EC 2.7.2.2). Catalysed by carbamate kinase: AR1Y2_2481.
* Links beta-D-Glucose and D-Glucono-1,5-lactone. beta-D-Glucose + NAD+ <=> D-Glucono-1,5-lactone + NADH + H+ (R01520, EC 1.1.1.47). Catalysed by glucose 1-dehydrogenase: AR1Y2_0056.
* Links beta-D-Glucose and D-Glucono-1,5-lactone. beta-D-Glucose + NADP+ <=> D-Glucono-1,5-lactone + NADPH + H+ (R01521, EC 1.1.1.47). Catalysed by glucose 1-dehydrogenase: AR1Y2_0056.

The pathway described above: Carbon metabolism - Anaerostipes rhamnosivorans
KEGG pathway arf01200
Class: Pathway map

Carbon metabolism is the most basic aspect of life. This map presents an overall view of central carbon metabolism, where the number of carbons is shown for each compound denoted by a circle, excluding a cofactor (CoA, CoM, THF, or THMPT) that is replaced by an asterisk. The map contains carbon utilization pathways of glycolysis (map00010), pentose phosphate pathway (map00030), and citrate cycle (map00020), and six known carbon fixation pathways (map00710 and map00720) as well as some pathways of methane metabolism (map00680). The six carbon fixation pathways are: (1) reductive pentose phosphate cycle (Calvin cycle) in plants and cyanobacteria that perform oxygenic photosynthesis, (2) reductive citrate cycle in photosynthetic green sulfur bacteria and some chemolithoautotrophs, (3) 3-hydroxypropionate bi-cycle in photosynthetic green nonsulfur bacteria, two variants of 4-hydroxybutyrate pathways in Crenarchaeota called (4) hydroxypropionate-hydroxybutyrate cycle and (5) dicarboxylate-hydroxybutyrate cycle, and (6) reductive acetyl-CoA pathway in methanogenic bacteria.

Modules complete in this genome:
* Cysteine biosynthesis, serine => cysteine (M00021)
* Formaldehyde assimilation, ribulose monophosphate pathway (M00345)
* Citrate cycle, first carbon oxidation, oxaloacetate => 2-oxoglutarate (M00010)
* Glycolysis, core module involving three-carbon compounds (M00002)
* PRPP biosynthesis, ribose-5P => PRPP (M00005)
* Glycolysis (Embden-Meyerhof pathway), glucose => pyruvate (M00001)
* Pentose phosphate pathway, non-oxidative phase, fructose-6P => ribose-5P (M00007)
* Phosphate acetyltransferase-acetate kinase pathway, acetyl-CoA => acetate (M00579)
* Pentose phosphate pathway, archaea, fructose-6P => ribose-5P (M00580)
* Pyruvate oxidation, pyruvate => acetyl-CoA (M00307)
